Cardiolipin Biosynthesis CL(10:0/12:0/a-13:0/19:0) (SMP0176679, PW178371)

Organism: Homo sapiens
Category: Metabolic

Description
Cardiolipin (CL) is an important component of the inner mitochondrial membrane where it constitutes about 20% of the total lipid composition. It is essential for the optimal function of numerous enzymes that are involved in mitochondrial energy metabolism (Wikipedia). Cardiolipin biosynthesis occurs mainly in the mitochondria, but there also exists an alternative synthesis route for CDP-diacylglycerol that takes place in the endoplasmic reticulum. This second route may supplement this pathway. All membrane-localized enzymes are coloured dark green in the image. First, dihydroxyacetone phosphate (or glycerone phosphate) from glycolysis is used by the cytosolic enzyme glycerol-3-phosphate dehydrogenase [NAD(+)] to synthesize sn-glycerol 3-phosphate. Second, the mitochondrial outer membrane enzyme glycerol-3-phosphate acyltransferase esterifies an acyl-group to the sn-1 position of sn-glycerol 3-phosphate to form 1-acyl-sn-glycerol 3-phosphate (lysophosphatidic acid or LPA). Third, the enzyme 1-acyl-sn-glycerol-3-phosphate acyltransferase converts LPA into phosphatidic acid (PA or 1,2-diacyl-sn-glycerol 3-phosphate) by esterifying an acyl-group to the sn-2 position of the glycerol backbone. PA is then transferred to the inner mitochondrial membrane to continue cardiolipin synthesis. Fourth, magnesium-dependent phosphatidate cytidylyltransferase catalyzes the conversion of PA into CDP-diacylglycerol. Fifth, CDP-diacylglycerol--glycerol-3-phosphate 3-phosphatidyltransferase synthesizes phosphatidylglycerophosphate (PGP). Sixth, phosphatidylglycerophosphatase and protein-tyrosine phosphatase dephosphorylates PGP to form phosphatidylglycerol (PG). Last, cardiolipin synthase catalyzes the synthesis of cardiolipin by transferring a phosphatidyl group from a second CDP-diacylglycerol to PG. It requires a divalent metal cation cofactor.

Reactions among these elements
1. Dihydroxyacetone phosphate + NADH => Glycerol 3-phosphate + NAD; catalysed by Glycerol-3-phosphate dehydrogenase [NAD(+)], cytoplasmic (GPD1)
2. Decanoyl-CoA + Glycerol 3-phosphate => Coenzyme A + LysoPA(10:0/0:0); catalysed by Glycerol-3-phosphate acyltransferase (GPAM), glycerol-3-phosphate acyltransferase
3. LysoPA(10:0/0:0) + Lauroyl-CoA => Coenzyme A + PA(10:0/12:0); catalysed by 1-Acyl-sn-glycerol-3-phosphate acyltransferase epsilon

Proteins
Glycerol-3-phosphate dehydrogenase [NAD(+)], cytoplasmic (GPD1, P21695); 1-Acyl-sn-glycerol-3-phosphate acyltransferase epsilon (AGPAT5, Q9NUQ2); Phosphatidate cytidylyltransferase 2 (CDS2, O95674); CDP-diacylglycerol--glycerol-3-phosphate 3-phosphatidyltransferase, mitochondrial (PGS1, Q32NB8); Phosphatidylglycerophosphatase and protein-tyrosine phosphatase 1 (PTPMT1, Q8WUK0); Cardiolipin synthase (CRLS1, Q9UJA2); Glycerol-3-phosphate acyltransferase

Genes in the diagram
GPAM

Metabolites
CDP-DG(10:0/12:0); Coenzyme A; Cytidine monophosphate; Cytidine triphosphate; Decanoyl-CoA; Dihydroxyacetone phosphate; Glycerol 3-phosphate; Hydrogen Ion; Lauroyl-CoA; LysoPA(10:0/0:0); NAD; NADH; PA(10:0/12:0); PG(16:0/16:0); PGP(10:0/12:0); Phosphate; Pyrophosphate; Water

References
PMID 16678169, PMID 21173190, PMID 22409430, PMID 18238778, PMID 16460752, PMID 24549054, PMID 7772607, PMID 14702039, PMID 17974005